A KEGG organism pathway
Organism: Bacillus thuringiensis HD1011 (Prokaryotes > Bacteria > Bacilli > Bacillus)
Derived from the reference map by orthology, which does not show that the pathway is active here.

Reaction sequence 1 (genes listed for only part of it)
(1) L-Glutamate => 4-Aminobutanoate. Reaction R00261. No gene is listed for this step.
(2) 4-Aminobutanoate <=> Succinate semialdehyde. 4-Aminobutanoate + 2-Oxoglutarate <=> Succinate semialdehyde + L-Glutamate (R01648, EC 2.6.1.19). Catalysed by 4-aminobutyrate aminotransferase / (S)-3-amino-2-methylpropionate transaminase / 5-aminovalerate transaminase: gabT (BF38_1609).
(3) Succinate semialdehyde => Succinate. Succinate semialdehyde + NAD+ + H2O <=> Succinate + NADH + H+ (R00713, EC 1.2.1.16). Catalysed by succinate-semialdehyde dehydrogenase / glutarate-semialdehyde dehydrogenase: BF38_1611. Alternatively: Succinate semialdehyde + NADP+ + H2O <=> Succinate + NADPH + H+ (R00714, EC 1.2.1.16, 1.2.1.79). Catalysed by succinate-semialdehyde dehydrogenase / glutarate-semialdehyde dehydrogenase: BF38_1611.

Further reactions
L-Glutamate <=> Ammonia + 2-Oxoglutarate. L-Glutamate + NAD+ + H2O <=> 2-Oxoglutarate + Ammonia + NADH + H+ (R00243, EC 1.4.1.2). Catalysed by glutamate dehydrogenase: gudB (BF38_2709).
L-Glutamate <=> Ammonia + 2-Oxoglutarate. L-Glutamate + NADP+ + H2O <=> 2-Oxoglutarate + Ammonia + NADPH + H+ (R00248, EC 1.4.1.13). Catalysed by glutamate synthase (NADPH) large chain: BF38_1759.
L-Glutamine + 2-Oxoglutarate => L-Glutamate. 2 L-Glutamate + NADP+ <=> L-Glutamine + 2-Oxoglutarate + NADPH + H+ (R00114, EC 1.4.1.13). Catalysed by glutamate synthase (NADPH) large chain: BF38_1759.
L-Glutamate => L-Glutamine. ATP + L-Glutamate + Ammonia <=> ADP + Orthophosphate + L-Glutamine (R00253, EC 6.3.1.2). Catalysed by glutamine synthetase: glnA (BF38_4875).
L-Glutamine => Ammonia + L-Glutamate. L-Glutamine + H2O <=> L-Glutamate + Ammonia (R00256, EC 3.5.1.2, 6.3.5.5). Catalysed by glutaminase: glsA (BF38_1730), glsA (BF38_4315); carbamoyl-phosphate synthase large subunit: carB (BF38_5056); carbamoyl-phosphate synthase small subunit: carA (BF38_5057); phosphoribosylformylglycinamidine synthase subunit PurQ / glutaminase: purQ (BF38_1578).
L-Glutamine => Carbamoyl phosphate. 2 ATP + L-Glutamine + HCO3- + H2O <=> 2 ADP + Orthophosphate + L-Glutamate + Carbamoyl phosphate (R00575, EC 6.3.5.5). Catalysed by carbamoyl-phosphate synthase large subunit: carB; carbamoyl-phosphate synthase small subunit: carA.
2-Oxoglutaramate => 2-Oxoglutarate. 2-Oxoglutaramate + H2O <=> 2-Oxoglutarate + Ammonia (R00269, EC 3.5.1.3). Catalysed by omega-amidase: BF38_5207.
L-Glutamine => D-Glucosamine 6-phosphate. L-Glutamine + D-Fructose 6-phosphate <=> L-Glutamate + D-Glucosamine 6-phosphate (R00768, EC 2.6.1.16). Catalysed by glutamine---fructose-6-phosphate transaminase (isomerizing): glmS (BF38_1408).
L-Glutamine => 5-Phosphoribosylamine. 5-Phosphoribosylamine + Diphosphate + L-Glutamate <=> L-Glutamine + 5-Phospho-alpha-D-ribose 1-diphosphate + H2O (R01072, EC 2.4.2.14). Catalysed by amidophosphoribosyltransferase: purF (BF38_1580).
(S)-1-Pyrroline-5-carboxylate <=> L-Glutamate. (S)-1-Pyrroline-5-carboxylate + NAD+ + 2 H2O <=> L-Glutamate + NADH + H+ (R00707, EC 1.2.1.88). Catalysed by 1-pyrroline-5-carboxylate dehydrogenase: pruA (BF38_1593).
(S)-1-Pyrroline-5-carboxylate <=> L-Glutamate. (S)-1-Pyrroline-5-carboxylate + NADP+ + 2 H2O <=> L-Glutamate + NADPH + H+ (R00708, EC 1.2.1.88). Catalysed by 1-pyrroline-5-carboxylate dehydrogenase: pruA.
Pyruvate => L-Alanine. L-Alanine + NAD+ + H2O <=> Pyruvate + Ammonia + NADH + H+ (R00396, EC 1.4.1.1). Catalysed by alanine dehydrogenase: ald (BF38_1841), ald (BF38_384).
2-Oxosuccinamate => Oxaloacetate. 2-Oxosuccinamate + H2O <=> Oxaloacetate + Ammonia (R00348, EC 3.5.1.3). Catalysed by omega-amidase: BF38_5207.
L-Aspartate <=> Oxaloacetate. L-Aspartate + 2-Oxoglutarate <=> Oxaloacetate + L-Glutamate (R00355, EC 2.6.1.1). Catalysed by aspartate aminotransferase: BF38_2764.
L-Aspartate => Oxaloacetate. L-Aspartate + H2O + Oxygen <=> Oxaloacetate + Ammonia + Hydrogen peroxide (R00357, EC 1.4.3.16, 1.4.3.2). Catalysed by L-aspartate oxidase: nadB (BF38_183); L-amino-acid oxidase: BF38_3143, BF38_3233.
L-Aspartate => L-Asparagine. ATP + L-Aspartate + Ammonia <=> AMP + Diphosphate + L-Asparagine (R00483, EC 6.3.1.1). Catalysed by aspartate--ammonia ligase: asnA (BF38_2973).
L-Asparagine => L-Aspartate. L-Asparagine + H2O <=> L-Aspartate + Ammonia (R00485, EC 3.5.1.1). Catalysed by L-asparaginase: BF38_2714, BF38_4292, BF38_5482.
L-Aspartate => Fumarate. L-Aspartate <=> Fumarate + Ammonia (R00490, EC 4.3.1.1). Catalysed by aspartate ammonia-lyase: aspA (BF38_1857), aspA (BF38_2967), aspA (BF38_4291).
L-Aspartate <=> D-Aspartate (R00491, EC 5.1.1.13). Catalysed by aspartate racemase: BF38_3818.
L-Aspartate <=> L-Asparagine. ATP + L-Aspartate + L-Glutamine + H2O <=> AMP + Diphosphate + L-Asparagine + L-Glutamate (R00578, EC 6.3.5.4). Catalysed by asparagine synthase (glutamine-hydrolysing): asnB (BF38_2385), asnB (BF38_2924), asnB (BF38_3453).
L-Aspartate => N6-(1,2-Dicarboxyethyl)-AMP. GTP + IMP + L-Aspartate <=> GDP + Orthophosphate + N6-(1,2-Dicarboxyethyl)-AMP (R01135, EC 6.3.4.4). Catalysed by adenylosuccinate synthase: purA (BF38_1191).
N6-(1,2-Dicarboxyethyl)-AMP => Fumarate. N6-(1,2-Dicarboxyethyl)-AMP <=> Fumarate + AMP (R01083, EC 4.3.2.2). Catalysed by adenylosuccinate lyase: purB (BF38_1575).
L-Aspartate => N-Carbamoyl-L-aspartate. Carbamoyl phosphate + L-Aspartate <=> Orthophosphate + N-Carbamoyl-L-aspartate (R01397, EC 2.1.3.2). Catalysed by aspartate carbamoyltransferase catalytic subunit: pyrB (BF38_5059).
L-Aspartate => N-(L-Arginino)succinate. ATP + L-Citrulline + L-Aspartate <=> AMP + Diphosphate + N-(L-Arginino)succinate (R01954, EC 6.3.4.5). Catalysed by argininosuccinate synthase: argG (BF38_391).
N-(L-Arginino)succinate => Fumarate. N-(L-Arginino)succinate <=> Fumarate + L-Arginine (R01086, EC 4.3.2.1). Catalysed by argininosuccinate lyase: argH (BF38_390), argH (BF38_4723).

Name of this pathway: Alanine, aspartate and glutamate metabolism - Bacillus thuringiensis HD1011
KEGG pathway btw00250
Class: Metabolism > Amino acid metabolism
